BIFIDOSHUNT2 in an organism or community that the file does not name
Subsystem of filtered-Reactions.tbl (DriesClose/Validation-PaRMMoSaHN), a genome-scale metabolic model of an organism or community that the file does not name. It holds 31 reactions and 21 genes.

- ATP + Acetate <-> ADP + Acetylphosphate in the cytosol. ATP:acetate phosphotransferase (EC 2.7.2.1), encoded by EGBHEG_19490.
- 2-Phospho-D-glycerate <-> H2O + Phosphoenolpyruvate in the cytosol. 2-phospho-D-glycerate hydro-lyase (phosphoenolpyruvate-forming) (EC 4.2.1.11), encoded by EGBHEG_25955.
- H+ + ADP + Phosphoenolpyruvate -> Pyruvate + ATP in the cytosol. ATP:pyruvate 2-O-phosphotransferase (EC 2.7.1.40), encoded by EGBHEG_06850 or EGBHEG_25260.
- NAD + L-Lactate <-> H+ + Pyruvate + NADH in the cytosol. (S)-Lactate:NAD+ oxidoreductase (EC 1.1.1.27), encoded by EGBHEG_05185 or EGBHEG_11055 or EGBHEG_18560.
- H+ + Phosphoenolpyruvate + GDP -> Pyruvate + GTP in the cytosol. GTP:pyruvate 2-O-phosphotransferase (EC 2.7.1.40), encoded by EGBHEG_06850 or EGBHEG_25260.
- H+ + Phosphoenolpyruvate + CDP -> Pyruvate + CTP in the cytosol. CTP:pyruvate 2-O-phosphotransferase (EC 2.7.1.40), encoded by EGBHEG_06850 or EGBHEG_25260.
- H+ + UDP + Phosphoenolpyruvate -> Pyruvate + UTP in the cytosol. UTP:pyruvate 2-O-phosphotransferase (EC 2.7.1.40), encoded by EGBHEG_06850 or EGBHEG_25260.
- H+ + Phosphoenolpyruvate + IDP -> Pyruvate + ITP in the cytosol. ITP:pyruvate 2-O-phosphotransferase (EC 2.7.1.40), encoded by EGBHEG_06850 or EGBHEG_25260.
- H+ + Phosphoenolpyruvate + dADP -> Pyruvate + dATP in the cytosol. dATP:pyruvate 2-O-phosphotransferase (EC 2.7.1.40), encoded by EGBHEG_06850 or EGBHEG_25260.
- H+ + Phosphoenolpyruvate + dGDP -> Pyruvate + dGTP in the cytosol. dGTP:pyruvate 2-O-phosphotransferase (EC 2.7.1.40), encoded by EGBHEG_06850 or EGBHEG_25260.
- H+ + Phosphoenolpyruvate + NDP -> Pyruvate + NTP in the cytosol. NTP:pyruvate O2-phosphotransferase (EC 2.7.1.40), encoded by EGBHEG_06850 or EGBHEG_25260.
- D-glucose-6-phosphate <-> D-fructose-6-phosphate in the cytosol. D-glucose-6-phosphate aldose-ketose-isomerase (EC 5.3.1.9), encoded by EGBHEG_08375 or EGBHEG_23370.
- D-fructose-6-phosphate + Glyceraldehyde3-phosphate <-> D-Xylulose5-phosphate + D-Erythrose4-phosphate in the cytosol. D-Fructose 6-phosphate:D-glyceraldehyde-3-phosphate glycolaldehyde transferase (EC 2.2.1.1), encoded by EGBHEG_03105 or EGBHEG_07880 or EGBHEG_07930 or EGBHEG_09055.
- Glyceraldehyde3-phosphate + Sedoheptulose7-phosphate <-> ribose-5-phosphate + D-Xylulose5-phosphate in the cytosol. Sedoheptulose-7-phosphate:D-glyceraldehyde-3-phosphate glycolaldehyde transferase (EC 2.2.1.1), encoded by EGBHEG_03105 or EGBHEG_07880 or EGBHEG_07930 or EGBHEG_09055.
- ribose-5-phosphate + Aminofructose 6-phosphate <-> Sedoheptulose7-phosphate + Iminoerythrose 4-phosphate in the cytosol. sedoheptulose-7-phosphate:D-glyceraldehyde-3-phosphate glycolaldehydetransferase (EC 2.2.1.1), encoded by EGBHEG_03105 or EGBHEG_07880 or EGBHEG_07930 or EGBHEG_09055.
- Glyceraldehyde3-phosphate + Sedoheptulose7-phosphate <-> D-fructose-6-phosphate + D-Erythrose4-phosphate in the cytosol. sedoheptulose-7-phosphate:D-glyceraldehyde-3-phosphate glyceronetransferase (EC 2.2.1.2), encoded by EGBHEG_03100 or EGBHEG_07875 or EGBHEG_07925 or EGBHEG_09050.
- beta-D-Glucose 6-phosphate <-> D-fructose-6-phosphate in the cytosol. beta-D-Glucose 6-phosphate ketol-isomerase (EC 5.3.1.9), encoded by EGBHEG_08375 or EGBHEG_23370.
- Glyceraldehyde3-phosphate + 6-O-phosphonato-beta-D-fructofuranose <-> D-Xylulose5-phosphate + D-Erythrose4-phosphate in the cytosol. beta-D-Fructose 6-phosphate:D-glyceraldehyde-3-phosphate glycolaldehyde transferase (EC 2.2.1.1), encoded by EGBHEG_03105 or EGBHEG_07880 or EGBHEG_07930 or EGBHEG_09055.
- TPP + D-Xylulose5-phosphate <-> Glyceraldehyde3-phosphate + 2-(1,2-Dihydroxyethyl)-TPP in the cytosol. D-xylulose-5-phosphate:thiamin diphosphate glycolaldehydetransferase (EC 2.2.1.1), encoded by EGBHEG_03105 or EGBHEG_07880 or EGBHEG_07930 or EGBHEG_09055.
- Phosphate + NAD + Glyceraldehyde3-phosphate <-> H+ + NADH + 1,3-Bisphospho-D-glycerate in the cytosol. D-Glyceraldehyde-3-phosphate:NAD+ oxidoreductase(phosphorylating) (EC 1.2.1.12), encoded by EGBHEG_25930.
- ATP + 3-Phosphoglycerate <-> ADP + 1,3-Bisphospho-D-glycerate in the cytosol. ATP:3-phospho-D-glycerate 1-phosphotransferase (EC 2.7.2.3), encoded by EGBHEG_25935.
- Glyceraldehyde3-phosphate + Sedoheptulose7-phosphate <-> D-Xylulose5-phosphate + alpha-D-Ribose 5-phosphate in the cytosol. Sedoheptulose-7-phosphate:D-glyceraldehyde-3-phosphate glycolaldehyde transferase (EC 2.2.1.1), encoded by EGBHEG_03105 or EGBHEG_07880 or EGBHEG_07930 or EGBHEG_09055.
- Aminofructose 6-phosphate + alpha-D-Ribose 5-phosphate <-> Sedoheptulose7-phosphate + Iminoerythrose 4-phosphate in the cytosol. sedoheptulose-7-phosphate:D-glyceraldehyde-3-phosphate glycolaldehydetransferase (EC 2.2.1.1), encoded by EGBHEG_03105 or EGBHEG_07880 or EGBHEG_07930 or EGBHEG_09055.
- TPP + Sedoheptulose7-phosphate <-> ribose-5-phosphate + 2-(1,2-Dihydroxyethyl)-TPP in the cytosol. D-Sedoheptulose-7-phosphate:thiamin diphosphate glycolaldehydetransferase (EC 2.2.1.1), encoded by EGBHEG_03105 or EGBHEG_07880 or EGBHEG_07930 or EGBHEG_09055.
- TPP + Sedoheptulose7-phosphate <-> 2-(1,2-Dihydroxyethyl)-TPP + alpha-D-Ribose 5-phosphate in the cytosol. D-Sedoheptulose-7-phosphate:thiamin diphosphate glycolaldehydetransferase (EC 2.2.1.1), encoded by EGBHEG_03105 or EGBHEG_07880 or EGBHEG_07930 or EGBHEG_09055.
- H2O + DPG -> Phosphate + 2 H+ + 3-Phosphoglycerate in the cytosol. 2,3-bisphospho-D-glycerate 2-phosphohydrolase (EC 5.4.2.11, 3.1.3.13), encoded by EGBHEG_00010.
- 2-Phospho-D-glycerate <-> 3-Phosphoglycerate in the cytosol. 2-Phospho-D-glycerate 2,3-phosphomutase (EC 5.4.2.12), encoded by EGBHEG_00010 or EGBHEG_25945.
- D-glucose-6-phosphate <-> beta-D-Glucose 6-phosphate in the cytosol. alpha-D-Glucose 6-phosphate ketol-isomerase (EC 5.3.1.9), encoded by EGBHEG_08375 or EGBHEG_23370.
- NAD + 3-Mercaptolactate <-> H+ + NADH + Mercaptopyruvate in the cytosol. 3-Mercaptolactate:NAD+ oxidoreductase (EC 1.1.1.27), encoded by EGBHEG_05185 or EGBHEG_11055 or EGBHEG_18560.
- 3-Phospho-D-erythronate <-> H2O + Phosphoenol-4-deoxy-3-tetrulosonate in the cytosol. 3-Phospho-D-erythronate hydro-lyase (EC 4.2.1.11), encoded by EGBHEG_25955.
- 6-O-phosphonato-alpha-D-glucopyranose <-> 6-O-phosphonato-beta-D-fructofuranose in the cytosol. alpha-D-Glucose 6-phosphate ketol-isomerase (EC 5.3.1.9), encoded by EGBHEG_08375 or EGBHEG_23370.